One subsystem of YL31 (AGStecher/OMM12-Resource), a genome-scale metabolic model of Flavonifractor plautii: 43 reactions and 13 genes.

reaction | equation | compartment | EC | gene rule | PMID
2-phospho-D-glycerate hydro-lyase (phosphoenolpyruvate-forming) | 2-Phospho-D-glycerate ⇌ H2O + Phosphoenolpyruvate | cytosol | 4.2.1.11 | QQR07256_1 | -
ATP:pyruvate 2-O-phosphotransferase | H+ + ADP + Phosphoenolpyruvate → Pyruvate + ATP | cytosol | 2.7.1.40 | QQR07228_1 | -
ATP:pyruvate,water phosphotransferase | H2O + Pyruvate + ATP → Phosphate + 3 H+ + AMP + Phosphoenolpyruvate | cytosol | 2.7.9.2 | - | -
GTP:pyruvate 2-O-phosphotransferase | H+ + Phosphoenolpyruvate + GDP → Pyruvate + GTP | cytosol | 2.7.1.40 | QQR07228_1 | -
CTP:pyruvate 2-O-phosphotransferase | H+ + Phosphoenolpyruvate + CDP → Pyruvate + CTP | cytosol | 2.7.1.40 | QQR07228_1 | -
CTP:D-fructose-6-phosphate 1-phosphotransferase | CTP + D-fructose-6-phosphate → H+ + CDP + D-fructose-1,6-bisphosphate | cytosol | 2.7.1.11 | QQR05955_1 | -
D-Fructose-1,6-bisphosphate 1-phosphohydrolase | H2O + D-fructose-1,6-bisphosphate → Phosphate + D-fructose-6-phosphate | cytosol | 3.1.3.11 | QQR06395_1 | -
ATP:D-fructose-6-phosphate 1-phosphotransferase | ATP + D-fructose-6-phosphate → H+ + ADP + D-fructose-1,6-bisphosphate | cytosol | 2.7.1.11 | QQR05955_1 | -
D-fructose-1,6-bisphosphate D-glyceraldehyde-3-phosphate-lyase (glycerone-phosphate-forming) | D-fructose-1,6-bisphosphate ⇌ Glycerone-phosphate + Glyceraldehyde3-phosphate | cytosol | 4.1.2.13, 4.1.2.7 | QQR05370_1 or QQR05952_1 or QQR07433_1 | -
D-glyceraldehyde-3-phosphate aldose-ketose-isomerase | Glyceraldehyde3-phosphate ⇌ Glycerone-phosphate | cytosol | 5.3.1.1 | QQR07258_1 | -
Sedoheptulose 1,7-bisphosphate D-glyceraldehyde-3-phosphate-lyase | Sedoheptulose 1,7-bisphosphate ⇌ Glycerone-phosphate + D-Erythrose4-phosphate | cytosol | 4.1.2.13, 4.1.2.7 | QQR05370_1 or QQR05952_1 or QQR07433_1 | -
D-Fructose 1-phosphate D-glyceraldehyde-3-phosphate-lyase | D-fructose-1-phosphate ⇌ Glycerone-phosphate + D-Glyceraldehyde | cytosol | 4.1.2.13, 4.1.2.7 | QQR05370_1 or QQR05952_1 or QQR07433_1 | -
beta-D-fructose-1,6-bisphosphate D-glyceraldehyde-3-phosphate-lyase (glycerone-phosphate-forming) | 1,6-di-O-phosphonato-beta-D-fructofuranose ⇌ Glycerone-phosphate + Glyceraldehyde3-phosphate | cytosol | 4.1.2.13, 4.1.2.7 | QQR05370_1 or QQR05952_1 or QQR07433_1 | -
D-Glyceraldehyde-3-phosphate:NAD+ oxidoreductase(phosphorylating) | Phosphate + NAD + Glyceraldehyde3-phosphate ⇌ H+ + NADH + 1,3-Bisphospho-D-glycerate | cytosol | 1.2.1.12 | QQR07018_1 | -
ATP:3-phospho-D-glycerate 1-phosphotransferase | ATP + 3-Phosphoglycerate ⇌ ADP + 1,3-Bisphospho-D-glycerate | cytosol | 2.7.2.3 | QQR07259_1 | -
UTP:D-fructose-6-phosphate 1-phosphotransferase | UTP + D-fructose-6-phosphate → H+ + UDP + D-fructose-1,6-bisphosphate | cytosol | 2.7.1.11 | QQR05955_1 | -
ITP:D-fructose-6-phosphate 1-phosphotransferase | ITP + D-fructose-6-phosphate → H+ + IDP + D-fructose-1,6-bisphosphate | cytosol | 2.7.1.11 | QQR05955_1 | -
ITP:pyruvate 2-O-phosphotransferase | H+ + Phosphoenolpyruvate + IDP → Pyruvate + ITP | cytosol | 2.7.1.40 | QQR07228_1 | -
ITP:Sedoheptulose 7-phosphate 1-phosphotransferase | ITP + Sedoheptulose7-phosphate → H+ + IDP + Sedoheptulose 1,7-bisphosphate | cytosol | 2.7.1.11 | QQR05955_1 | -
ITP:D-Tagatose 6-phosphate 1-phosphotransferase | ITP + D-Tagatose 6-phosphate → H+ + IDP + D-Tagatose 1,6-biphosphate | cytosol | 2.7.1.11 | QQR05955_1 | -
ITP:D-fructose-6-phosphate 1-phosphotransferase | ITP + 6-O-phosphonato-beta-D-fructofuranose → H+ + IDP + 1,6-di-O-phosphonato-beta-D-fructofuranose | cytosol | 2.7.1.11 | QQR05955_1 | -
beta-D-Fructose 1,6-bisphosphate 1-phosphohydrolase | H2O + 1,6-di-O-phosphonato-beta-D-fructofuranose → Phosphate + 6-O-phosphonato-beta-D-fructofuranose | cytosol | 3.1.3.11 | QQR06395_1 | -
CTP:D-fructose-6-phosphate 1-phosphotransferase | CTP + 6-O-phosphonato-beta-D-fructofuranose → H+ + CDP + 1,6-di-O-phosphonato-beta-D-fructofuranose | cytosol | 2.7.1.11 | QQR05955_1 | -
Fructose-bisphosphatase | H2O + 1,6-di-O-phosphonato-beta-D-fructofuranose → Phosphate + D-fructose-6-phosphate | cytosol | 3.1.3.11 | QQR06395_1 | -
D-glucose-6-phosphate aldose-ketose-isomerase | D-glucose-6-phosphate ⇌ D-fructose-6-phosphate | cytosol | 5.3.1.9 | QQR07246_1 or QQR07432_1 | -
beta-D-Glucose 6-phosphate ketol-isomerase | beta-D-Glucose 6-phosphate ⇌ D-fructose-6-phosphate | cytosol | 5.3.1.9 | QQR07246_1 or QQR07432_1 | -
UTP:D-fructose-6-phosphate 1-phosphotransferase | UTP + 6-O-phosphonato-beta-D-fructofuranose → H+ + UDP + 1,6-di-O-phosphonato-beta-D-fructofuranose | cytosol | 2.7.1.11 | QQR05955_1 | -
alpha-D-Glucose 6-phosphate ketol-isomerase | 6-O-phosphonato-alpha-D-glucopyranose ⇌ 6-O-phosphonato-beta-D-fructofuranose | cytosol | 5.3.1.9 | QQR07246_1 or QQR07432_1 | -
ATP:D-fructose-6-phosphate 1-phosphotransferase | ATP + 6-O-phosphonato-beta-D-fructofuranose → H+ + ADP + 1,6-di-O-phosphonato-beta-D-fructofuranose | cytosol | 2.7.1.11 | QQR05955_1 | -
CTP:Sedoheptulose 7-phosphate 1-phosphotransferase | CTP + Sedoheptulose7-phosphate → H+ + CDP + Sedoheptulose 1,7-bisphosphate | cytosol | 2.7.1.11 | QQR05955_1 | -
CTP:D-Tagatose 6-phosphate 1-phosphotransferase | CTP + D-Tagatose 6-phosphate → H+ + CDP + D-Tagatose 1,6-biphosphate | cytosol | 2.7.1.11 | QQR05955_1 | -
UTP:pyruvate 2-O-phosphotransferase | H+ + UDP + Phosphoenolpyruvate → Pyruvate + UTP | cytosol | 2.7.1.40 | QQR07228_1 | -
UTP:Sedoheptulose 7-phosphate 1-phosphotransferase | UTP + Sedoheptulose7-phosphate → H+ + UDP + Sedoheptulose 1,7-bisphosphate | cytosol | 2.7.1.11 | QQR05955_1 | -
UTP:D-Tagatose 6-phosphate 1-phosphotransferase | UTP + D-Tagatose 6-phosphate → H+ + UDP + D-Tagatose 1,6-biphosphate | cytosol | 2.7.1.11 | QQR05955_1 | -
dATP:pyruvate 2-O-phosphotransferase | H+ + Phosphoenolpyruvate + dADP → Pyruvate + dATP | cytosol | 2.7.1.40 | QQR07228_1 | -
dGTP:pyruvate 2-O-phosphotransferase | H+ + Phosphoenolpyruvate + dGDP → Pyruvate + dGTP | cytosol | 2.7.1.40 | QQR07228_1 | -
NTP:pyruvate O2-phosphotransferase | H+ + Phosphoenolpyruvate + NDP → Pyruvate + NTP | cytosol | 2.7.1.40 | QQR07228_1 | -
2,3-bisphospho-D-glycerate 2-phosphohydrolase | H2O + DPG → Phosphate + 2 H+ + 3-Phosphoglycerate | cytosol | 5.4.2.11, 3.1.3.13 | - | -
2-Phospho-D-glycerate 2,3-phosphomutase | 2-Phospho-D-glycerate ⇌ 3-Phosphoglycerate | cytosol | 5.4.2.12 | QQR07257_1 | -
ATP:Sedoheptulose 7-phosphate 1-phosphotransferase | ATP + Sedoheptulose7-phosphate → H+ + ADP + Sedoheptulose 1,7-bisphosphate | cytosol | 2.7.1.11 | QQR05955_1 | -
alpha-D-Glucose 6-phosphate ketol-isomerase | D-glucose-6-phosphate ⇌ beta-D-Glucose 6-phosphate | cytosol | 5.3.1.9 | QQR07246_1 or QQR07432_1 | -
ATP:D-tagatose-6-phosphate 1-phosphotransferase | ATP + D-Tagatose 6-phosphate → H+ + ADP + D-Tagatose 1,6-biphosphate | cytosol | 2.7.1.11 | QQR05955_1 | -
3-Phospho-D-erythronate hydro-lyase | 3-Phospho-D-erythronate ⇌ H2O + Phosphoenol-4-deoxy-3-tetrulosonate | cytosol | 4.2.1.11 | QQR07256_1 | -

Subsystem: glycolysis I (from glucose 6-phosphate)